KBase model GCF_000739085.1: genome-scale metabolic model of Amycolatopsis methanolica 239

The model has 1374 reactions, 1209 metabolites and 1354 genes. Metabolites by compartment: cytosol 1099, extracellular space 110.
The model file names no subsystems; reactions are grouped by the subsystem or pathway that their identifiers have in BiGG, VMH, KEGG or MetaCyc, so a group may be only a fragment of its pathway.

Subsystems (reactions, genes):
- Reactions with no subsystem: 240, 359
- Exchange and demand reactions: 113, 0
- Glycerophospholipid metabolism: 90, 19
- Transport: 68, 109
- Purine metabolism: 59, 59
- Pyrimidine metabolism: 46, 40
- Transport, Inner Membrane: 40, 64
- Fatty acid biosynthesis: 37, 89
- Porphyrin and chlorophyll metabolism: 35, 33
- Glycine, serine and threonine metabolism: 27, 42
- Valine, leucine and isoleucine degradation: 25, 79
- Arginine and proline metabolism: 24, 55
- Glycolysis / Gluconeogenesis: 19, 75
- Phenylalanine, tyrosine and tryptophan biosynthesis: 19, 19
- Fatty acid elongation: 18, 56
- Pentose phosphate pathway: 18, 34
- Lipopolysaccharide biosynthesis: 18, 1
- Ubiquinone and other terpenoid-quinone biosynthesis: 17, 24
- Histidine metabolism: 16, 44
- Alanine, aspartate and glutamate metabolism: 16, 38
- Cysteine and methionine metabolism: 16, 20
- Nicotinate and nicotinamide metabolism: 15, 15
- Glyoxylate and dicarboxylate metabolism: 14, 55
- Folate biosynthesis: 13, 12
- Terpenoid backbone biosynthesis: 13, 13
- Starch and sucrose metabolism: 12, 11
- Inorganic Ion Transport and Metabolism: 11, 25
- Oxidative Phosphorylation: 11, 27
- Pantothenate and CoA biosynthesis: 11, 12
- Pyruvate metabolism: 11, 15
- Phenylalanine metabolism: 10, 21
- Valine, leucine and isoleucine biosynthesis: 10, 15
- Lipopolysaccharide Biosynthesis / Recycling: 10, 0
- Benzoate degradation: 9, 15
- Riboflavin metabolism: 9, 10
- Fructose and mannose metabolism: 9, 14
- Amino sugar and nucleotide sugar metabolism: 9, 20
- Citrate cycle (TCA cycle): 8, 10
- Propanoate metabolism: 8, 15
- One carbon pool by folate: 8, 16
- Peptidoglycan biosynthesis: 7, 7
- Streptomycin biosynthesis: 7, 14
- Tyrosine metabolism: 7, 7
- Fatty Acid Degradation: 7, 63
- Lysine biosynthesis: 7, 5
- Cofactor and Prosthetic Group Biosynthesis: 6, 15
- Pentose and glucuronate interconversions: 6, 9
- beta-Alanine metabolism: 6, 63
- Vitamin B6 metabolism: 6, 8
- Thiamine metabolism: 6, 6
- Tryptophan metabolism: 6, 9
- Galactose metabolism: 6, 13
- Alternate Carbon Metabolism: 5, 12
- Nitrogen metabolism: 5, 10
- Lysine degradation: 4, 27
- Methane metabolism: 4, 8
- Biotin metabolism: 4, 5
- Glycerolipid metabolism: 4, 54
- Carotenoid biosynthesis: 3, 3
- Ascorbate and aldarate metabolism: 3, 2
- Inositol phosphate metabolism: 3, 5
- Transport, extracellular: 3, 4
- Carbon fixation in photosynthetic organisms: 3, 10
- Sulfur metabolism: 3, 4
- Butanoate metabolism: 3, 48
- D-Glutamine and D-glutamate metabolism: 3, 3
- Glutathione metabolism: 3, 15
- Naphthalene degradation: 3, 2
- Synthesis and degradation of ketone bodies: 3, 9
- Cysteine Metabolism: 2, 3
- Taurine and hypotaurine metabolism: 2, 2
- Transport, Vacuolar: 2, 1
- catechol degradation to beta-ketoadipate: 2, 5
- Aminobenzoate degradation: 2, 4
- Transport, Outer Membrane Porin: 2, 4
- superpathway of chorismate metabolism: 2, 2
- Citric Acid Cycle: 2, 10
- Lipid A-core biosynthesis (E. coli K-12): 2, 2
- adenosylcobalamin biosynthesis II (aerobic): 2, 2
- D-Alanine metabolism: 2, 1
- aerobic respiration I (cytochrome c): 2, 14
- long-chain fatty acid activation: 2, 44
- Biosynthesis of siderophore group nonribosomal peptides: 1, 2
- (aminomethyl)phosphonate degradation: 1, 1
- Methionine Metabolism: 1, 1
- Polycyclic aromatic hydrocarbon degradation: 1, 2
- Purine and Pyrimidine Biosynthesis: 1, 1
- Cyanoamino acid metabolism: 1, 3
- Vitamin B12 metabolism: 1, 1
- glycerol degradation I: 1, 3
- Butirosin and neomycin biosynthesis: 1, 1
- Teichoic acid biosynthesis: 1, 2
- superpathway of phospholipid biosynthesis I (bacteria): 1, 1
- Peptidoglycan Metabolism: 1, 3
- 1,3-propanediol biosynthesis (engineered): 1, 1
- superoxide radicals degradation: 1, 1
- Dioxin degradation: 1, 2
- Oxidoreduction of electron transfer metabolites: 1, 14
- Alanine and Aspartate Metabolism: 1, 2
- Lipids: 1, 4
- glycerol degradation V: 1, 5
- heterolactic fermentation: 1, 1
- ATP biosynthesis: 1, 5
- acetoin degradation: 1, 6
- ophiobolin F biosynthesis: 1, 2
- enterobacterial common antigen biosynthesis: 1, 1
- Quinone Biosynthesis: 1, 2
- Selenocompound metabolism: 1, 1
- L-methionine salvage from L-homocysteine: 1, 1
- pyruvate fermentation to hexanol (engineered): 1, 4
- pyruvate to cytochrome bo oxidase electron transfer: 1, 1
- Methionine and cysteine metabolism: 1, 1
- L-valine degradation I: 1, 1
- Valine, leucine, and isoleucine metabolism: 1, 11
- Central Metabolism: 1, 2
- Carbon fixation pathways in prokaryotes: 1, 10
- Channel-type facilitator: 1, 2
- Styrene degradation: 1, 3
- Carbohydrates and related molecules: 1, 1
- trehalose biosynthesis I: 1, 1
- Nucleotide Metabolism: 1, 1
- arsenic detoxification (mammals): 1, 1
- superpathway of histidine, purine, and pyrimidine biosynthesis: 1, 1
- Respiration: 1, 4
- sedoheptulose bisphosphate bypass: 1, 1
- Alternate Carbon: 1, 1
- pentose phosphate pathway (oxidative branch) I: 1, 1
- Fatty acid activation: 1, 44
- Threonine and Lysine Metabolism: 1, 0
- superpathway of (Kdo)2-lipid A biosynthesis: 1, 0
- L-lysine biosynthesis I: 1, 0
- Fatty acid synthesis: 1, 0

Biomass reaction GramNegativeBiomass auto biomass: 35.5403 H2O + 40.1102 ATP + 0.00309647 NAD + 0.00309647 NADP + 0.00309647 CoA + 0.00309647 FAD + 0.00309647 Pyridoxal phosphate + 0.00309647 S-Adenosyl-L-methionine + 0.219088 L-Glutamate + 0.00309647 Heme + 0.00309647 Mn2+ + 0.50987 Glycine + 0.00309647 Zn2+ + 0.427934 L-Alanine + 0.135407 GTP + 0.285438 L-Lysine + 0.200831 L-Aspartate + 0.00309647 GSH + 0.00309647 Sulfate + 0.246697 L-Arginine + 0.0841036 CTP + 0.219088 L-Glutamine + 0.179456 L-Serine + 0.00309647 TPP + 0.00309647 Cu2+ + 0.127801 L-Methionine + 0.0908319 UTP + 0.00309647 Ca2+ + 0.0472019 L-Tryptophan + 0.154519 L-Phenylalanine + 0.120677 L-Tyrosine + 0.0761465 L-Cysteine + 0.00309647 Tetrahydrofolate + 0.00309647 Cl- + 0.375389 L-Leucine + 0.00912975 dATP + 0.00309647 Putrescine + 0.0792636 L-Histidine + 0.184355 L-Proline + 0.200831 L-Asparagine + 0.00309647 Co2+ + 0.352233 L-Valine + 0.211073 L-Threonine + 0.00309647 Calomide + 0.00309647 10-Formyltetrahydrofolate + 0.00309647 K+ + 0.00309647 Riboflavin + 0.0229045 dGTP + 0.00309647 Mg + 0.00309647 Spermidine + 0.241799 L-Isoleucine + 0.00309647 5-Methyltetrahydrofolate + 0.0229045 dCTP + 0.00912975 TTP + 0.00309647 Siroheme + 0.0250106 Bactoprenyl diphosphate + 0.00309647 Fe2+ + 0.00309647 fe3 + 0.00309647 ACP + 0.00309647 2-Demethylmenaquinone 8 + 0.0250106 core oligosaccharide lipid A + 0.00309647 Menaquinone 8 + 0.010648 phosphatidylethanolamine dioctadecanoyl + 0.010648 Phosphatidylglycerol dioctadecanoyl + 0.00309647 Ubiquinone-8 + 0.0250106 Peptidoglycan polymer (n subunits) + 0.010648 Diisoheptadecanoylphosphatidylethanolamine + 0.010648 Dianteisoheptadecanoylphosphatidylethanolamine + 0.010648 Diisoheptadecanoylphosphatidylglycerol + 0.010648 Dianteisoheptadecanoylphosphatidylglycerol + 0.010648 Stearoylcardiolipin (B. subtilis) + 0.010648 Isoheptadecanoylcardiolipin (B. subtilis) + 0.010648 Anteisoheptadecanoylcardiolipin (B. subtilis) + Protein biosynthesis + DNA replication + RNA transcription => 40 ADP + 39.9969 Phosphate + 0.484587 PPi + 40 H+ + 0.00309647 Dimethylbenzimidazole + 0.00309647 Cobinamide + Biomass + 0.00309647 apo-ACP + 0.0250106 Peptidoglycan polymer (n-1 subunits)